One subsystem of ST32113_grampos_2022gapclosed (jeremymchacon/comets_protocols), a genome-scale metabolic model of an organism or community that the file does not name: 20 reactions and 19 genes.
The model file names no subsystems; reactions are grouped by the subsystem or pathway that their identifiers have in BiGG, VMH, KEGG or MetaCyc, so a group may be only a fragment of its pathway.

1. D-alanine-D-alanine dipeptidase, EC 3.4.13.22
   D-Alanyl-D-alanine + H2O → 2 D-Alanine  (cytosol)
   Genes: G_ST2845491346 or ST2845492643

2. Murein D,D-endopeptidase (murein5px4p) (periplasm)
   H2O + Two disacharide linked murein units, pentapeptide crosslinked tetrapeptide (A2pm->D-ala) (middle of chain) → Two linked disacharide pentapeptide and tetrapeptide murein units (uncrosslinked, middle of chain)  (periplasm)
   Genes: G_ST2845493071 or ST2845496773

3. Murein D,D-endopeptidase (murein4px4px4p) (periplasm)
   H2O + Three disacharide linked murein units (tetrapeptide crosslinked tetrapeptide (A2pm->D-ala) & tetrapeptide corsslinked tetrapeptide (A2pm->D-ala)) (middle of chain) → Three disacharide linked murein units (tetrapeptide crosslinked tetrapeptide (A2pm->D-ala), one uncrosslinked tetrapaptide) (middle of chain)  (periplasm)
   Genes: G_ST2845493071 or ST2845496773

4. Murein lytic transglycosylase (murein4px4p4p) (periplasm)
   Three disacharide linked murein units (tetrapeptide crosslinked tetrapeptide (A2pm->D-ala), one uncrosslinked tetrapaptide) (middle of chain) → N-Acetyl-D-glucosamine(anhydrous)N-Acetylmuramyl-tetrapeptide + Two disacharide linked murein units, tetrapeptide corsslinked tetrapeptide (A2pm->D-ala) (middle of chain)  (periplasm)
   Genes: ST2845497289

5. N-Acetyl-D-glucosamine(anhydrous)N-Acetylmuramyl-tetrapeptide amidase (periplasm)
   N-Acetyl-D-glucosamine(anhydrous)N-Acetylmuramyl-tetrapeptide + H2O → L-alanine-D-glutamate-meso-2,6-diaminoheptanedioate-D-alanine + N-Acetyl-D-glucosamine(anhydrous)N-Acetylmuramic acid  (periplasm)
   Genes: ST2845492622

6. Tetrapeptide (LalaDgluMdapDala) transport via ABC system (periplasm)
   ATP [cytosol] + H2O [cytosol] + L-alanine-D-glutamate-meso-2,6-diaminoheptanedioate-D-alanine [periplasm] → L-alanine-D-glutamate-meso-2,6-diaminoheptanedioate-D-alanine [cytosol] + ADP [cytosol] + H+ [cytosol] + Phosphate [cytosol]
   Genes: (G_ST2845490343 and ST2845492385 and ST2845492386) or (G_ST2845490342 and ST2845490343 and ST2845492385 and ST2845492386)

7. Tetrapeptide L,D-carboxypeptidase
   L-alanine-D-glutamate-meso-2,6-diaminoheptanedioate-D-alanine + H2O → L-alanine-D-glutamate-meso-2,6-diaminoheptanedioate + D-Alanine  (cytosol)

8. UDP-N-acetylmuramate:L-alanyl-gamma-D-glutamyl-meso-diaminopimelate ligase
   L-alanine-D-glutamate-meso-2,6-diaminoheptanedioate + ATP + UDP-N-acetylmuramate → ADP + H+ + Phosphate + UDP-N-acetylmuramoyl-L-alanyl-D-gamma-glutamyl-meso-2,6-diaminopimelate  (cytosol)

9. GlcNAc-anhMurNAc transport in via proton symport (periplasm)
   N-Acetyl-D-glucosamine(anhydrous)N-Acetylmuramic acid [periplasm] + H+ [periplasm] → N-Acetyl-D-glucosamine(anhydrous)N-Acetylmuramic acid [cytosol] + H+ [cytosol]

10. N-Acetyl-D-glucosamine(anhydrous)N-Acetylmuramyl beta -1,4-N-acetylglucosaminidase
   N-Acetyl-D-glucosamine(anhydrous)N-Acetylmuramic acid + H2O → N-Acetyl-D-glucosamine + 1,6-anhydrous-N-Acetylmuramate  (cytosol)

11. N-acetylglucosamine kinase, EC 2.7.1.59
   N-Acetyl-D-glucosamine + ATP → N-Acetyl-D-glucosamine 6-phosphate + ADP + H+  (cytosol)

12. 1,6-anhydrous-N-Acetylmuramate kinase
   1,6-anhydrous-N-Acetylmuramate + ATP + H2O → N-acetylmuramate 6-phosphate + ADP + H+  (cytosol)
   Genes: ST2845495200

13. Murein D,D-endopeptidase (murein4px4p) (periplasm)
   H2O + Two disacharide linked murein units, tetrapeptide corsslinked tetrapeptide (A2pm->D-ala) (middle of chain) → Two linked disacharide tetrapeptide murein units (uncrosslinked, middle of chain)  (periplasm)
   Genes: G_ST2845493071 or ST2845496773

14. Murein lytic transglycosylase (murein4p4p) (periplasm)
   Two linked disacharide tetrapeptide murein units (uncrosslinked, middle of chain) → 2 N-Acetyl-D-glucosamine(anhydrous)N-Acetylmuramyl-tetrapeptide  (periplasm)
   Genes: ST2845497289

15. Murein L,D-endopeptidase (murein3px3p) (periplasm)
   H2O + Two disacharide linked murein units, tripeptide crosslinked tripeptide (A2pm->A2pm) (middle of chain) → Two linked disacharide tripeptide murein units (uncrosslinked, middle of chain)  (periplasm)
   Genes: G_ST2845490093 or ST2845490198 or ST2845491052 or ST2845493027 or ST2845496979

16. Murein lytic transglycosylase (murein3p3p) (periplasm)
   Two linked disacharide tripeptide murein units (uncrosslinked, middle of chain) → 2 N-Acetyl-D-glucosamine(anhydrous)N-Acetylmuramyl-tripeptide  (periplasm)
   Genes: ST2845497289

17. N-Acetyl-D-glucosamine(anhydrous)N-Acetylmuramyl-tripeptide amidase (periplasm)
   N-Acetyl-D-glucosamine(anhydrous)N-Acetylmuramyl-tripeptide + H2O → L-alanine-D-glutamate-meso-2,6-diaminoheptanedioate + N-Acetyl-D-glucosamine(anhydrous)N-Acetylmuramic acid  (periplasm)
   Genes: ST2845492622

18. Tripeptide (LalaDgluMdap) transport via ABC system (periplasm)
   ATP [cytosol] + H2O [cytosol] + L-alanine-D-glutamate-meso-2,6-diaminoheptanedioate [periplasm] → L-alanine-D-glutamate-meso-2,6-diaminoheptanedioate [cytosol] + ADP [cytosol] + H+ [cytosol] + Phosphate [cytosol]
   Genes: (G_ST2845490343 and ST2845492385 and ST2845492386) or (G_ST2845490342 and ST2845490343 and ST2845492385 and ST2845492386) or (G_ST2845490343 and ST2845492383 and ST2845492385 and ST2845492386) or (G_ST2845490343 and ST2845492385 and ST2845492386 and ST2845492389)

19. Murein L,D-endopeptidase (murein5px3p) (periplasm)
   H2O + Two disacharide linked murein units, pentapeptide corsslinked tripeptide (A2pm->A2pm) (middle of chain) → Two linked disacharide pentapeptide and tripeptide murein units (uncrosslinked, middle of chain)  (periplasm)
   Genes: G_ST2845490093 or ST2845490198 or ST2845491052 or ST2845493027 or ST2845496979

20. Murein lytic transglycosylase (murein4p3p) (periplasm)
   Two linked disacharide tetrapeptide and tripeptide murein units (uncrosslinked, middle of chain) → N-Acetyl-D-glucosamine(anhydrous)N-Acetylmuramyl-tripeptide + N-Acetyl-D-glucosamine(anhydrous)N-Acetylmuramyl-tetrapeptide  (periplasm)
   Genes: ST2845497289

Subsystem: Murein Recycling